Phenylalanine metabolism in Blautia torques ERR1022291
Subsystem of AGORA2 Blautia torques ERR1022291, a genome-scale metabolic model of Blautia torques ERR1022291, version 2.01. It holds 10 reactions and 13 genes.

reaction | equation | compartment | EC | gene rule | PMID
DDPA: 3-deoxy-D-arabino-heptulosonate 7-phosphate synthetase | D-Erythrose 4-phosphate + H2O + Phosphoenolpyruvate → 2-Dehydro-3-deoxy-D-arabino-heptonate 7-phosphate + phosphate | cytosol | 4.1.2.15 | ERR1022291.contigs.RAST.CDS.781 and unknown gene and ERR1022291.contigs.RAST.CDS.2839 | -
DHQS: 3-dehydroquinate synthase | 2-Dehydro-3-deoxy-D-arabino-heptonate 7-phosphate → 3-Dehydroquinate + phosphate | cytosol | 4.2.3.4 | ERR1022291.contigs.RAST.CDS.780 | -
DHQTi: 3-dehydroquinate dehydratase, irreversible | 3-Dehydroquinate → 3-Dehydroshikimate + H2O | cytosol | 4.2.1.10 | ERR1022291.contigs.RAST.CDS.172 | -
SHK3Dr: shikimate dehydrogenase | 3-Dehydroshikimate + H+ + NADPH ⇌ NADP+ + Shikimate | cytosol | 1.1.1.25 | ERR1022291.contigs.RAST.CDS.1645 or ERR1022291.contigs.RAST.CDS.1264 | -
SHKK: shikimate kinase | ATP + Shikimate → ADP + H+ + Shikimate 5-phosphate | cytosol | 2.7.1.71 | ERR1022291.contigs.RAST.CDS.1592 or ERR1022291.contigs.RAST.CDS.1644 | -
PSCVT: 3-phosphoshikimate 1-carboxyvinyltransferase | Phosphoenolpyruvate + Shikimate 5-phosphate ⇌ 5-O-(1-Carboxyvinyl)-3-phosphoshikimate + phosphate | cytosol | 2.5.1.19 | ERR1022291.contigs.RAST.CDS.2943 | -
CHORS: chorismate synthase | 5-O-(1-Carboxyvinyl)-3-phosphoshikimate → chorismate + phosphate | cytosol | 4.2.3.5 | ERR1022291.contigs.RAST.CDS.2280 | -
LARGNAT: L-arogenate:2-oxoglutarate aminotransferase | L-Arogenate + Oxaloacetate ⇌ L-aspartate + Prephenate | cytosol | 2.6.1.57 | ERR1022291.contigs.RAST.CDS.594 | -
PPNDH: prephenate dehydratase | H+ + Prephenate → CO2 + H2O + keto-phenylpyruvate | cytosol | 4.2.1.51 | ERR1022291.contigs.RAST.CDS.2835 | -
PHETA1: Phenylalanine Transaminase | 2-Oxoglutarate + L-phenylalanine ⇌ L-glutamate + keto-phenylpyruvate | cytosol | 2.6.1.1, 2.6.1.42, 2.6.1.5, 2.6.1.57, 2.6.1.58, 2.6.1.9 | ERR1022291.contigs.RAST.CDS.594 or (ERR1022291.contigs.RAST.CDS.593 and unknown gene) | -

Genes: ERR1022291.contigs.RAST.CDS.2280, ERR1022291.contigs.RAST.CDS.781, ERR1022291.contigs.RAST.CDS.2839, ERR1022291.contigs.RAST.CDS.780, ERR1022291.contigs.RAST.CDS.172, ERR1022291.contigs.RAST.CDS.594, ERR1022291.contigs.RAST.CDS.593, ERR1022291.contigs.RAST.CDS.2835, ERR1022291.contigs.RAST.CDS.2943, ERR1022291.contigs.RAST.CDS.1645, ERR1022291.contigs.RAST.CDS.1264, ERR1022291.contigs.RAST.CDS.1592, ERR1022291.contigs.RAST.CDS.1644